One subsystem of Path2Models BMID000000140599, a genome-scale metabolic model of Deinococcus geothermalis (strain DSM 11300): 3 reactions and 4 genes.
The model assigns no subsystems; reactions are grouped by the KEGG pathway of their KEGG reaction, so a group may be only a fragment of its pathway. Arrows are two-way because the pipeline did not curate directions.

reaction | equation | compartment | EC | gene rule | PMID
4-(2-Aminoethyl)-1,2-benzenediol:oxygen oxidoreductase(deaminating)(flavin-containing) | H2O + dopamine + dioxygen <=> 3,4-dihydroxyphenylacetaldehyde + NH4(+) + hydrogen peroxide | intracellular | 1.4.3.21, 1.4.3.4, 1.4.3.6, 1.4.9.2 | Dgeo_1827 | -
L-Tyrosine:oxygen oxidoreductase (deaminating) | H(+) + H2O + dioxygen + L-tyrosine zwitterion <=> H(+) + NH4(+) + 3-(4-hydroxyphenyl)pyruvate + hydrogen peroxide | intracellular | 1.4.3.2 | Dgeo_0118 or Dgeo_1627 or Dgeo_2875 | -
L-tyrosine:2-oxoglutarate aminotransferase | 2-oxoglutarate + L-tyrosine zwitterion <=> 3-(4-hydroxyphenyl)pyruvate + L-glutamate | intracellular | 2.6.1.1, 2.6.1.5, 2.6.1.57, 2.6.1.9 | Dgeo_1627 or Dgeo_0118 or Dgeo_2875 | -

Subsystem: Isoquinoline alkaloid biosynthesis